Lactobacillus hokkaidonensis LOOC260 (Tjmoutinho/Lactobacillus): Reactions with no subsystem (part 1 of 2)
Organism: Paucilactobacillus hokkaidonensis JCM 18461
317 reactions and 213 genes.

1. N-Acyl-L-aspartate amidohydrolase (rxn00390_c), EC 3.5.1.15
   H2O + N-Acyl-L-aspartate <-> L-Aspartate + Carboxylic acid  (cytosol)
   Genes: 1193095_._6_._peg_._465

2. aminopeptidase (rxn12637_c), EC 3.4.13.18
   H2O + gly-asp-L <-> Glycine + L-Aspartate  (cytosol)
   Genes: (1193095_._6_._peg_._1063 or 1193095_._6_._peg_._633) or 1193095_._6_._peg_._961

3. Gly-Phe aminopeptidase (rxn12846_c), EC 3.4.11.2
   H2O + Gly-Phe <-> Glycine + L-Phenylalanine  (cytosol)
   Genes: (1193095_._6_._peg_._1063 or 1193095_._6_._peg_._633) or 1193095_._6_._peg_._961

4. aminopeptidase (rxn12641_c), EC 3.4.13.18
   H2O + L-alanylglycine <-> Glycine + L-Alanine  (cytosol)
   Genes: (1193095_._6_._peg_._1063 or 1193095_._6_._peg_._633) or 1193095_._6_._peg_._961

5. Gly-Try aminopeptidase (rxn12847_c), EC 3.4.11.2
   H2O + Gly-Tyr <-> Glycine + L-Tyrosine  (cytosol)
   Genes: (1193095_._6_._peg_._1063 or 1193095_._6_._peg_._633) or 1193095_._6_._peg_._961

6. aminopeptidase (rxn12646_c), EC 3.4.13.18
   H2O + Gly-Gln <-> Glycine + L-Glutamine  (cytosol)
   Genes: (1193095_._6_._peg_._1063 or 1193095_._6_._peg_._633) or 1193095_._6_._peg_._961

7. Gly-Cys aminopeptidase (rxn12844_c), EC 3.4.11.2
   H2O + Gly-Cys <-> Glycine + L-Cysteine  (cytosol)
   Genes: (1193095_._6_._peg_._1063 or 1193095_._6_._peg_._633) or 1193095_._6_._peg_._961

8. methionyl aminopeptidase (rxn12634_c)
   H2O + gly-glu-L <-> L-Glutamate + Glycine  (cytosol)
   Genes: (1193095_._6_._peg_._1063 or 1193095_._6_._peg_._633) or 1193095_._6_._peg_._961

9. 10-Formyltetrahydrofolate:L-glutamate ligase (ADP-forming) (rxn01210_c), EC 6.3.2.12, 6.3.2.17
   ATP + L-Glutamate + 10-Formyltetrahydrofolate -> ADP + Phosphate + H+ + 10-Formyl-THF-L-glutamate  (cytosol)
   Genes: (1193095_._6_._peg_._1240 or 1193095_._6_._peg_._1481) and (1193095_._6_._peg_._1240 or 1193095_._6_._peg_._1481)

10. methionyl aminopeptidase (rxn12640_c)
   H2O + ala-L-glu-L <-> L-Glutamate + L-Alanine  (cytosol)
   Genes: (1193095_._6_._peg_._1063 or 1193095_._6_._peg_._633) or 1193095_._6_._peg_._961

11. 4-Hydroxy-L-glutamate:2-oxoglutarate aminotransferase (rxn02339_c), EC 2.6.1.23
   2-Oxoglutarate + 4-Hydroxy-L-glutamate <-> L-Glutamate + 4-Hydroxy-2-oxoglutarate  (cytosol)
   Genes: 1193095_._6_._peg_._1830 or 1193095_._6_._peg_._678

12. ATP:L-glutamate 1-phosphotransferase (rxn00181_c), EC 2.7.2.13
   ATP + L-Glutamate + H+ <-> ADP + L-Glutamyl 1-phosphate  (cytosol)
   Genes: 1193095_._6_._peg_._1600

13. GramPositiveBiomass auto biomass (bio1)
   41.2914 ATP + 0.00793966 NAD + 0.00793966 NADP + 0.00793966 CoA + 0.00793966 FAD + 0.00793966 Pyridoxal phosphate + 0.00793966 S-Adenosyl-L-methionine + 0.261005 L-Glutamate + 0.00793966 Heme + 0.00793966 Mn2+ + 0.409331 Glycine + 0.00793966 Zn2+ + 0.267561 L-Alanine + 0.0424026 GTP + 0.323695 L-Lysine + 0.148326 L-Aspartate + 0.00793966 GSH + 0.00793966 Sulfate + 0.193398 L-Arginine + 0.0261242 CTP + 0.261005 L-Glutamine + 0.216753 L-Serine + 0.00793966 TPP + 0.00793966 Cu2+ + 0.113498 L-Methionine + 0.0282247 UTP + 0.00793966 Ca2+ + 0.0544956 L-Tryptophan + 0.176189 L-Phenylalanine + 41.257 H+ + 0.11104 L-Tyrosine + 0.056954 L-Cysteine + 0.00793966 Tetrahydrofolate + 0.00793966 Cl- + 0.34746 L-Leucine + 0.0166044 dATP + 0.00793966 Putrescine + 0.0819482 L-Histidine + 0.161028 L-Proline + 0.148326 L-Asparagine + 0.00793966 Co2+ + 0.307716 L-Valine + 0.186842 L-Threonine + 0.00793966 Calomide + 0.00793966 10-Formyltetrahydrofolate + 0.00793966 K+ + 0.00793966 Riboflavin + 0.0102723 dGTP + 0.00793966 Mg + 0.00793966 Spermidine + 0.270429 L-Isoleucine + 0.00793966 5-Methyltetrahydrofolate + 0.0102723 dCTP + 0.0166044 TTP + 0.00793966 Siroheme + 0.00180606 Bactoprenyl diphosphate + 0.00793966 Fe2+ + 0.00793966 fe3 + 0.00180606 tcam + 0.00793966 ACP + 0.00793966 2-Demethylmenaquinone 8 + 0.00793966 Menaquinone 8 + 0.00858713 phosphatidylethanolamine dioctadecanoyl + 0.00858713 Phosphatidylglycerol dioctadecanoyl + 0.00793966 Ubiquinone-8 + 0.00180606 Peptidoglycan polymer (n subunits) + 0.00180606 glycerol teichoic acid (n=45), linked, unsubstituted + 0.00180606 glycerol teichoic acid (n=45), linked, D-ala substituted + 0.00180606 glycerol teichoic acid (n=45), linked, glucose substituted + 0.00858713 Diisoheptadecanoylphosphatidylethanolamine + 0.00858713 Dianteisoheptadecanoylphosphatidylethanolamine + 0.00858713 Diisoheptadecanoylphosphatidylglycerol + 0.00858713 Dianteisoheptadecanoylphosphatidylglycerol + 0.00180606 Stearoyllipoteichoic acid (n=24), linked, unsubstituted + 0.00180606 Isoheptadecanoyllipoteichoic acid (n=24), linked, unsubstituted + 0.00180606 Anteisoheptadecanoyllipoteichoic acid (n=24), linked, unsubstituted + 0.00180606 Stearoyllipoteichoic acid (n=24), linked, glucose substituted + 0.00180606 Isoheptadecanoyllipoteichoic acid (n=24), linked, glucose substituted + 0.00180606 Anteisoheptadecanoyllipoteichoic acid (n=24), linked, glucose substituted + 0.00180606 Stearoyllipoteichoic acid (n=24), linked, N-acetyl-D-glucosamine + 0.00180606 Isoheptadecanoyllipoteichoic acid (n=24), linked, N-acetyl-D-glucosamine + 0.00180606 Anteisoheptadecanoyllipoteichoic acid (n=24), linked, N-acetyl-D-glucosamine + 0.00180606 Stearoyllipoteichoic acid (n=24), linked, D-alanine substituted + 0.00180606 Isoheptadecanoyllipoteichoic acid (n=24), linked, D-alanine substituted + 0.00180606 Anteisoheptadecanoyllipoteichoic acid (n=24), linked, D-alanine substituted + 0.00858713 Stearoylcardiolipin (B. subtilis) + 0.00858713 Isoheptadecanoylcardiolipin (B. subtilis) + 0.00858713 Anteisoheptadecanoylcardiolipin (B. subtilis) + Protein biosynthesis + DNA replication + RNA transcription -> 45.354 H2O + 41.257 ADP + 41.2491 Phosphate + 0.1849 PPi + 0.00793966 Dimethylbenzimidazole + 0.00793966 Cobinamide + Biomass + 0.00793966 apo-ACP + 0.00722423 Peptidoglycan polymer (n-1 subunits)  (cytosol)

14. Peptidoglycan subunit synthesis (rxn10199_c)
   Undecaprenyl-diphospho-N-acetylmuramoyl--N-acetylglucosamine-L-ala-D-glu-meso-2-6-diaminopimeloyl-D-ala-D-ala + Peptidoglycan polymer (n-1 subunits) <-> Bactoprenyl diphosphate + Peptidoglycan polymer (n subunits)  (cytosol)
   Genes: 1193095_._6_._peg_._1024 or 1193095_._6_._peg_._829

15. Teichoic acid (glucose substituted) export (rxn10195_c), EC 3.6.3.40
   Prenol-45n teichoic acid-glucose substituted + Peptidoglycan polymer (n-1 subunits) -> H+ + Undecaprenylphosphate + glycerol teichoic acid (n=45), linked, glucose substituted  (cytosol)

16. Teichoic acid (unsubstituted) export (rxn10194_c), EC 3.6.3.40
   Prenol-45n teichoic acid + Peptidoglycan polymer (n-1 subunits) -> H+ + Undecaprenylphosphate + glycerol teichoic acid (n=45), linked, unsubstituted  (cytosol)

17. Teichoic acid (D-alanine substituted) export (rxn10196_c), EC 3.6.3.40
   Prenol-45n teichoic acid-alanine substituted + Peptidoglycan polymer (n-1 subunits) -> H+ + Undecaprenylphosphate + glycerol teichoic acid (n=45), linked, D-ala substituted  (cytosol)

18. methionyl aminopeptidase (rxn12644_c)
   H2O + ala-L-Thr-L <-> L-Alanine + L-Threonine  (cytosol)
   Genes: (1193095_._6_._peg_._1063 or 1193095_._6_._peg_._633) or 1193095_._6_._peg_._961

19. aminopeptidase (rxn12639_c), EC 3.4.13.18
   H2O + Ala-Gln <-> L-Alanine + L-Glutamine  (cytosol)
   Genes: (1193095_._6_._peg_._1063 or 1193095_._6_._peg_._633) or 1193095_._6_._peg_._961

20. aminopeptidase (rxn12633_c), EC 3.4.13.18
   H2O + ala-L-asp-L <-> L-Alanine + L-Aspartate  (cytosol)
   Genes: (1193095_._6_._peg_._1063 or 1193095_._6_._peg_._633) or 1193095_._6_._peg_._961

21. aminopeptidase (rxn12642_c), EC 3.4.13.18
   H2O + Ala-His <-> L-Alanine + L-Histidine  (cytosol)
   Genes: (1193095_._6_._peg_._1063 or 1193095_._6_._peg_._633) or 1193095_._6_._peg_._961

22. methionyl aminopeptidase (rxn12636_c)
   H2O + H+ + met-L-ala-L <-> L-Alanine + L-Methionine  (cytosol)
   Genes: (1193095_._6_._peg_._1063 or 1193095_._6_._peg_._633) or 1193095_._6_._peg_._961

23. aminopeptidase (rxn12635_c), EC 3.4.13.18
   H2O + Gly-Met <-> Glycine + L-Methionine  (cytosol)
   Genes: (1193095_._6_._peg_._1063 or 1193095_._6_._peg_._633) or 1193095_._6_._peg_._961

24. Gly-Leu aminopeptidase (rxn12845_c), EC 3.4.11.2
   H2O + Gly-Leu <-> Glycine + L-Leucine  (cytosol)
   Genes: (1193095_._6_._peg_._1063 or 1193095_._6_._peg_._633) or 1193095_._6_._peg_._961

25. Glycodeoxycholate amidohydrolase (rxn03094_c), EC 3.5.1.24
   H2O + Glycodeoxycholate <-> Glycine + Deoxycholate  (cytosol)
   Genes: 1193095_._6_._peg_._1126 or 1193095_._6_._peg_._594

26. methionyl aminopeptidase (rxn12645_c)
   H2O + gly-asn-L <-> Glycine + L-Asparagine  (cytosol)
   Genes: (1193095_._6_._peg_._1063 or 1193095_._6_._peg_._633) or 1193095_._6_._peg_._961

27. Taurodeoxycholate amidohydrolase (rxn03095_c), EC 3.5.1.24
   H2O + Taurodeoxycholate <-> Taurine + Deoxycholate  (cytosol)
   Genes: 1193095_._6_._peg_._1126 or 1193095_._6_._peg_._594

28. L-Histidinol:NAD+ oxidoreductase (rxn00859_c), EC 1.1.1.23
   H2O + 2 NAD + L-Histidinol <-> 2 NADH + 3 H+ + L-Histidine  (cytosol)
   Genes: 1193095_._6_._peg_._2073

29. thiazole phosphate synthesis (rxn09310_c)
   ATP + L-Tyrosine + L-Cysteine + 1-deoxy-D-xylulose5-phosphate -> H2O + CO2 + PPi + AMP + L-Alanine + 2 H+ + 4-Methyl-5--2-phosphoethyl-thiazole + 4-Hydroxy-benzylalcohol  (cytosol)
   Genes: 1193095_._6_._peg_._1315

30. O-Acylcarnitine acylhydrolase (rxn06062_c), EC 3.1.1.28
   H2O + O-Acylcarnitine <-> Carboxylic acid + H+ + Carnitine  (cytosol)
   Genes: 1193095_._6_._peg_._1343 or 1193095_._6_._peg_._199 or 1193095_._6_._peg_._2009

31. rxn07056 (rxn07056_c), EC 3.5.1.1, 3.5.1.12, 3.5.1.19
   H2O + Amide <-> NH3 + Carboxylic acid  (cytosol)
   Genes: 1193095_._6_._peg_._1895

32. palmitoyl-lipoteichoic acid synthesis (n=24), linked, glucose substituted (rxn10298_c), EC 2.4.1.52
   24 UDP-glucose + Palmitoyllipoteichoic acid (n=24), linked, unsubstituted <-> 24 UDP + Palmitoyllipoteichoic acid (n=24), linked, glucose substituted  (cytosol)
   Genes: 1193095_._6_._peg_._2132

33. FACOAL160(ISO) (rxn05250_c), EC 6.2.1.3
   ATP + CoA + fa6 -> PPi + AMP + fa6coa  (cytosol)
   Genes: 1193095_._6_._peg_._341 or 1193095_._6_._peg_._347

34. 14-methyl-pentadecanoyl-ACP:[acyl-carrier-protein] transferase (rxn05456_c), EC 2.3.1.0
   CoA + 2 H+ + 14-methyl-pentadecanoyl-ACP <-> fa6coa + ACP  (cytosol)
   Genes: 1193095_._6_._peg_._2250

35. [Acyl-carrier-protein] acetyltransferase (rxn05457_c)
   CoA + Myristoyl-ACP <-> Myristoyl-CoA + ACP  (cytosol)
   Genes: 1193095_._6_._peg_._2250

36. stearyl-ACP:[acyl-carrier-protein] transferase (rxn05459_c), EC 2.3.1.3
   CoA + H+ + Octodecanoyl-ACP <-> strcoa + ACP  (cytosol)
   Genes: 1193095_._6_._peg_._2250

37. 13-methyl-tetra-decanoyl-ACP:[acyl-carrier-protein] transferase (rxn05453_c), EC 2.3.1.0
   CoA + 2 H+ + 13-methyl-tetra-decanoyl-ACP <-> fa3coa + ACP  (cytosol)
   Genes: 1193095_._6_._peg_._2250

38. 2-methylbutanoyl-CoA:[acyl-carrier-protein] transferase (rxn05358_c), EC 2.3.1.0
   2-Methylbutyryl-CoA + ACP <-> CoA + H+ + 2-methylbutyryl-ACP  (cytosol)
   Genes: 1193095_._6_._peg_._2250

39. 4-methyl-3-oxo-hexanoyl-ACP:malonyl-[acyl-carrier-protein] C-acyltransferase (decarboxylating) (rxn05359_c), EC 2.3.1.0
   Malonyl-acyl-carrierprotein- + 2-methylbutyryl-ACP -> CO2 + ACP + 4-methyl-3-oxo-hexanoyl-ACP  (cytosol)
   Genes: (1193095_._6_._peg_._2248 or 1193095_._6_._peg_._421) and 1193095_._6_._peg_._2252

40. 2-methylpropionyl-CoA:[acyl-carrier-protein] transferase (rxn05408_c), EC 2.3.1.0
   Isobutyryl-CoA + ACP <-> CoA + H+ + isobutyryl-ACP  (cytosol)
   Genes: 1193095_._6_._peg_._2250

41. 2-methylpropionyl-ACP:malonyl-[acyl-carrier-protein] C-acyltransferase (decarboxylating) (rxn05409_c), EC 2.3.1.0
   Malonyl-acyl-carrierprotein- + isobutyryl-ACP -> CO2 + ACP + 4-methyl-3-oxo-pentanoyl-ACP  (cytosol)
   Genes: (1193095_._6_._peg_._2248 or 1193095_._6_._peg_._421) and 1193095_._6_._peg_._2252

42. 14-methyl-hexa-decanoyl-ACP:[acyl-carrier-protein] transferase (rxn05452_c), EC 2.3.1.0
   CoA + 2 H+ + 14-methyl-hexa-decanoyl-ACP <-> fa12coa + ACP  (cytosol)
   Genes: 1193095_._6_._peg_._2250

43. anteisoheptadecanoyl-1-acylglycerol-3-phosphate O-acyltransferase (rxn10215_c), EC 2.3.1.51
   fa12coa + 1-anteisoheptadecanoyl-sn-glycerol 3-phosphate -> CoA + H+ + 1,2-dianteisoheptadecanoyl-sn-glycerol 3-phosphate  (cytosol)

44. anteisoheptadecanoyl-phosphatidate cytidylyltransferase (rxn10221_c), EC 2.7.7.41
   CTP + 1,2-dianteisoheptadecanoyl-sn-glycerol 3-phosphate <-> PPi + H+ + CDP-1,2-dianteisoheptadecanoylglycerol  (cytosol)
   Genes: 1193095_._6_._peg_._1154

45. anteisoheptadecanoyl-CDPdiacylglycerol:sn-glycerol-3-phosphate 3-phosphatidyltransferase (rxn10260_c), EC 2.7.8.5
   Glycerol-3-phosphate + CDP-1,2-dianteisoheptadecanoylglycerol <-> CMP + Dianteisoheptadecanoylphosphatidylglycerophosphate  (cytosol)
   Genes: 1193095_._6_._peg_._1468

46. anteisoheptadecanoyl-Phosphatidylglycerophosphate phosphohydrolase (rxn10266_c), EC 3.1.3.27
   H2O + Dianteisoheptadecanoylphosphatidylglycerophosphate -> Phosphate + H+ + Dianteisoheptadecanoylphosphatidylglycerol  (cytosol)

47. anteisoheptadecanoyl-cardiolipin synthase (rxn10338_c)
   2 Dianteisoheptadecanoylphosphatidylglycerol -> Glycerol + Anteisoheptadecanoylcardiolipin (B. subtilis)  (cytosol)

48. anteisoheptadecanoyl-CDPdiacylglycerol-serine O-phosphatidyltransferase (rxn10227_c), EC 2.7.8.8
   L-Serine + CDP-1,2-dianteisoheptadecanoylglycerol -> CMP + 2 H+ + Dianteisoheptadecanoylphosphatidylserine  (cytosol)

49. anteisoheptadecanoyl-phosphatidylserine decarboxylase (rxn10233_c), EC 4.1.1.65
   2 H+ + Dianteisoheptadecanoylphosphatidylserine -> CO2 + Dianteisoheptadecanoylphosphatidylethanolamine  (cytosol)

50. anteisoheptadecanoyl-Diacylglycerol kinase (rxn10254_c), EC 2.7.1.107
   ADP + 1,2-dianteisoheptadecanoyl-sn-glycerol 3-phosphate -> ATP + 1,2-Dianteisoheptadecanoyl-sn-glycerol  (cytosol)

51. anteisoheptadecanoyl-UDP-glucosyltransferase (monoglucosyl) (rxn10284_c)
   UDP-glucose + 1,2-Dianteisoheptadecanoyl-sn-glycerol -> UDP + Monoglucosyl-1,2 dianteisoheptadecanoylglycerol  (cytosol)

52. anteisoheptadecanoyl-UDP-glucosyltransferase (diglucosyl) (rxn10275_c)
   UDP-glucose + Monoglucosyl-1,2 dianteisoheptadecanoylglycerol -> UDP + Diglucosyl-1,2 dianteisoheptadecanoylglycerol  (cytosol)

53. anteisoheptadecanoyl-lipoteichoic acid synthesis (n=24), linked, unsubstituted (rxn10293_c), EC 2.7.8.12
   24 CDPglycerol + Diglucosyl-1,2 dianteisoheptadecanoylglycerol -> 24 CMP + 24 H+ + Anteisoheptadecanoyllipoteichoic acid (n=24), linked, unsubstituted  (cytosol)

54. anteisoheptadecanoyl-lipoteichoic acid synthesis (n=24), linked, glucose substituted (rxn10302_c), EC 2.4.1.52
   24 UDP-glucose + Anteisoheptadecanoyllipoteichoic acid (n=24), linked, unsubstituted <-> 24 UDP + Anteisoheptadecanoyllipoteichoic acid (n=24), linked, glucose substituted  (cytosol)
   Genes: 1193095_._6_._peg_._2132

55. anteisoheptadecanoyl-lipoteichoic acid synthesis (n=24), linked, N-acetylglucosamine substituted (rxn10311_c), EC 2.7.8.-
   24 UDP-N-acetylglucosamine + Anteisoheptadecanoyllipoteichoic acid (n=24), linked, unsubstituted -> 24 UDP + Anteisoheptadecanoyllipoteichoic acid (n=24), linked, N-acetyl-D-glucosamine  (cytosol)

56. anteisoheptadecanoyl-lipoteichoic acid synthesis (n=24), unlinked, D-alanine substituted (rxn10320_c)
   24 ATP + 24 D-Alanine + Anteisoheptadecanoyllipoteichoic acid (n=24), linked, unsubstituted -> 24 PPi + 24 AMP + 48 H+ + Anteisoheptadecanoyllipoteichoic acid (n=24), linked, D-alanine substituted  (cytosol)

57. anteisoheptadecanoyl-glycerol-3-phosphate O-acyltransferase (rxn10206_c), EC 2.3.1.15
   Glycerol-3-phosphate + fa12coa -> CoA + 1-anteisoheptadecanoyl-sn-glycerol 3-phosphate  (cytosol)

58. 12-methyl-tetra-decanoyl-ACP:[acyl-carrier-protein] transferase (rxn05451_c), EC 2.3.1.0
   CoA + 2 H+ + 12-methyl-tetra-decanoyl-ACP <-> fa4coa + ACP  (cytosol)
   Genes: 1193095_._6_._peg_._2250

59. 12-methyl-tridecanoyl-ACP:[acyl-carrier-protein] transferase (rxn05455_c), EC 2.3.1.0
   CoA + 2 H+ + 12-methyl-tridecanoyl-ACP <-> fa1coa + ACP  (cytosol)
   Genes: 1193095_._6_._peg_._2250

60. 15-methyl-hexa-decanoyl-ACP:[acyl-carrier-protein] transferase (rxn05454_c), EC 2.3.1.0
   CoA + 2 H+ + 15-methyl-hexa-decanoyl-ACP <-> fa11coa + ACP  (cytosol)
   Genes: 1193095_._6_._peg_._2250

61. isoheptadecanoyl-1-acylglycerol-3-phosphate O-acyltransferase (rxn10214_c), EC 2.3.1.51
   fa11coa + 1-isoheptadecanoyl-sn-glycerol 3-phosphate -> CoA + H+ + 1,2-diisoheptadecanoyl-sn-glycerol 3-phosphate  (cytosol)

62. isoheptadecanoyl-phosphatidate cytidylyltransferase (rxn10220_c), EC 2.7.7.41
   CTP + 1,2-diisoheptadecanoyl-sn-glycerol 3-phosphate <-> PPi + H+ + CDP-1,2-diisoheptadecanoylglycerol  (cytosol)
   Genes: 1193095_._6_._peg_._1154

63. isoheptadecanoyl-CDPdiacylglycerol:sn-glycerol-3-phosphate 3-phosphatidyltransferase (rxn10259_c), EC 2.7.8.5
   Glycerol-3-phosphate + CDP-1,2-diisoheptadecanoylglycerol <-> CMP + Diisoheptadecanoylphosphatidylglycerophosphate  (cytosol)
   Genes: 1193095_._6_._peg_._1468

64. isoheptadecanoyl-Phosphatidylglycerophosphate phosphohydrolase (rxn10265_c), EC 3.1.3.27
   H2O + Diisoheptadecanoylphosphatidylglycerophosphate -> Phosphate + H+ + Diisoheptadecanoylphosphatidylglycerol  (cytosol)

65. isoheptadecanoyl-cardiolipin synthase (rxn10337_c)
   2 Diisoheptadecanoylphosphatidylglycerol -> Glycerol + Isoheptadecanoylcardiolipin (B. subtilis)  (cytosol)

66. isoheptadecanoyl-CDPdiacylglycerol-serine O-phosphatidyltransferase (rxn10226_c), EC 2.7.8.8
   L-Serine + CDP-1,2-diisoheptadecanoylglycerol -> CMP + 2 H+ + Diisoheptadecanoylphosphatidylserine  (cytosol)

67. isoheptadecanoyl-phosphatidylserine decarboxylase (rxn10232_c), EC 4.1.1.65
   2 H+ + Diisoheptadecanoylphosphatidylserine -> CO2 + Diisoheptadecanoylphosphatidylethanolamine  (cytosol)

68. isoheptadecanoyl-phosphatidic acid phosphatase (rxn10238_c), EC 3.1.3.4
   H2O + 1,2-diisoheptadecanoyl-sn-glycerol 3-phosphate -> Phosphate + H+ + 1,2-Diisoheptadecanoyl-sn-glycerol  (cytosol)

69. isoheptadecanoyl-UDP-glucosyltransferase (monoglucosyl) (rxn10283_c)
   UDP-glucose + 1,2-Diisoheptadecanoyl-sn-glycerol -> UDP + Monoglucosyl-1,2 diisoheptadecanoylglycerol  (cytosol)

70. isoheptadecanoyl-UDP-glucosyltransferase (diglucosyl) (rxn10274_c)
   UDP-glucose + Monoglucosyl-1,2 diisoheptadecanoylglycerol -> UDP + Diglucosyl-1,2 diisoheptadecanoylglycerol  (cytosol)

71. isoheptadecanoyl-lipoteichoic acid synthesis (n=24), linked, unsubstituted (rxn10292_c), EC 2.7.8.12
   24 CDPglycerol + Diglucosyl-1,2 diisoheptadecanoylglycerol -> 24 CMP + 24 H+ + Isoheptadecanoyllipoteichoic acid (n=24), linked, unsubstituted  (cytosol)

72. isoheptadecanoyl-lipoteichoic acid synthesis (n=24), linked, glucose substituted (rxn10301_c), EC 2.4.1.52
   24 UDP-glucose + Isoheptadecanoyllipoteichoic acid (n=24), linked, unsubstituted <-> 24 UDP + Isoheptadecanoyllipoteichoic acid (n=24), linked, glucose substituted  (cytosol)
   Genes: 1193095_._6_._peg_._2132

73. isoheptadecanoyl-lipoteichoic acid synthesis (n=24), unlinked, D-alanine substituted (rxn10319_c)
   24 ATP + 24 D-Alanine + Isoheptadecanoyllipoteichoic acid (n=24), linked, unsubstituted -> 24 PPi + 24 AMP + 48 H+ + Isoheptadecanoyllipoteichoic acid (n=24), linked, D-alanine substituted  (cytosol)

74. isoheptadecanoyl-lipoteichoic acid synthesis (n=24), linked, N-acetylglucosamine substituted (rxn10310_c), EC 2.7.8.-
   24 UDP-N-acetylglucosamine + Isoheptadecanoyllipoteichoic acid (n=24), linked, unsubstituted -> 24 UDP + Isoheptadecanoyllipoteichoic acid (n=24), linked, N-acetyl-D-glucosamine  (cytosol)

75. isoheptadecanoyl-glycerol-3-phosphate O-acyltransferase (rxn10205_c), EC 2.3.1.15
   Glycerol-3-phosphate + fa11coa -> CoA + 1-isoheptadecanoyl-sn-glycerol 3-phosphate  (cytosol)

76. 3-methylbutanoyl-CoA:[acyl-carrier-protein] transferase (rxn05383_c), EC 2.3.1.0
   Isovaleryl-CoA + ACP <-> CoA + H+ + isovaleryl-ACP  (cytosol)
   Genes: 1193095_._6_._peg_._2250

77. 3-methylbutanoyl-ACP:malonyl-[acyl-carrier-protein] C-acyltransferase (decarboxylating) (rxn05384_c), EC 2.3.1.0
   Malonyl-acyl-carrierprotein- + isovaleryl-ACP -> CO2 + ACP + 5-methyl-3-oxo-hexanoyl-ACP  (cytosol)
   Genes: (1193095_._6_._peg_._2248 or 1193095_._6_._peg_._421) and 1193095_._6_._peg_._2252

78. 5-methyl-3-oxo-hexanoyl-ACP:NADP+ oxidoreductase (rxn05385_c), EC 1.1.1.0
   NADPH + H+ + 5-methyl-3-oxo-hexanoyl-ACP -> NADP + 5-methyl-3-hydroxy-hexanoyl-ACP  (cytosol)

79. 5-methyl-3-hydroxy-hexanoyl-ACP hydro-lyase (rxn05386_c), EC 4.2.1.0
   5-methyl-3-hydroxy-hexanoyl-ACP -> H2O + 5-methyl-trans-hex-2-enoyl-ACP  (cytosol)

80. 5-methyl-trans-hex-2-enoyl-ACP:NAD+ oxidoreductase (A-specific) (rxn05439_c), EC 1.3.1.0
   NADH + H+ + 5-methyl-trans-hex-2-enoyl-ACP -> NAD + 5-methyl-hexanoyl-ACP  (cytosol)
   Genes: 1193095_._6_._peg_._2258

81. 5-methyl-hexanoyl-ACP:malonyl-[acyl-carrier-protein] C-acyltransferase (decarboxylating) (rxn05388_c), EC 2.3.1.0
   Malonyl-acyl-carrierprotein- + 5-methyl-hexanoyl-ACP -> CO2 + ACP + 7-methyl-3-oxo-octanoyl-ACP  (cytosol)
   Genes: (1193095_._6_._peg_._2248 or 1193095_._6_._peg_._421) and 1193095_._6_._peg_._2252

82. 7-methyl-3-oxo-octanoyl-ACP:NADP+ oxidoreductase (rxn05389_c), EC 1.1.1.0
   NADPH + H+ + 7-methyl-3-oxo-octanoyl-ACP -> NADP + 7-methyl-3-hydroxy-octanoyl-ACP  (cytosol)

83. 7-methyl-3-hydroxy-octanoyl-ACP hydro-lyase (rxn05390_c), EC 4.2.1.0
   7-methyl-3-hydroxy-octanoyl-ACP -> H2O + 7-methyl-trans-oct-2-enoyl-ACP  (cytosol)

84. 7-methyl-trans-oct-2-enoyl-ACP:NAD+ oxidoreductase (A-specific) (rxn05440_c), EC 1.3.1.0
   NADH + H+ + 7-methyl-trans-oct-2-enoyl-ACP -> NAD + 7-methyl-octanoyl-ACP  (cytosol)
   Genes: 1193095_._6_._peg_._2258

85. 7-methyl-octanoyl-ACP:malonyl-[acyl-carrier-protein] C-acyltransferase (decarboxylating) (rxn05392_c), EC 2.3.1.0
   Malonyl-acyl-carrierprotein- + 7-methyl-octanoyl-ACP -> CO2 + ACP + 9-methyl-3-oxo-decanoyl-ACP  (cytosol)
   Genes: (1193095_._6_._peg_._2248 or 1193095_._6_._peg_._421) and 1193095_._6_._peg_._2252

86. 9-methyl-3-oxo-decanoyl-ACP:NADP+ oxidoreductase (rxn05393_c), EC 1.1.1.0
   NADPH + H+ + 9-methyl-3-oxo-decanoyl-ACP -> NADP + 9-methyl-3-hydroxy-decanoyl-ACP  (cytosol)

87. 9-methyl-3-hydroxy-decanoyl-ACP hydro-lyase (rxn05394_c), EC 4.2.1.0
   9-methyl-3-hydroxy-decanoyl-ACP -> H2O + 9-methyl-trans-dec-2-enoyl-ACP  (cytosol)

88. 9-methyl-trans-dec-2-enoyl-ACP:NAD+ oxidoreductase (A-specific) (rxn05441_c), EC 1.3.1.0
   NADH + H+ + 9-methyl-trans-dec-2-enoyl-ACP -> NAD + 9-methyl-decanoyl-ACP  (cytosol)
   Genes: 1193095_._6_._peg_._2258

89. 9-methyl-decanoyl-ACP:malonyl-[acyl-carrier-protein] C-acyltransferase (decarboxylating) (rxn05396_c), EC 2.3.1.0
   Malonyl-acyl-carrierprotein- + 9-methyl-decanoyl-ACP -> CO2 + ACP + 11-methyl-3-oxo-dodecanoyl-ACP  (cytosol)
   Genes: (1193095_._6_._peg_._2248 or 1193095_._6_._peg_._421) and 1193095_._6_._peg_._2252

90. 11-methyl-3-oxo-dodecanoyl-ACP:NADP+ oxidoreductase (rxn05397_c), EC 1.1.1.0
   NADPH + H+ + 11-methyl-3-oxo-dodecanoyl-ACP -> NADP + 11-methyl-3-hydroxy-dodecanoyl-ACP  (cytosol)

91. 11-methyl-3-hydroxy-dodecanoyl-ACP hydro-lyase (rxn05398_c), EC 4.2.1.0
   11-methyl-3-hydroxy-dodecanoyl-ACP -> H2O + 11-methyl-trans-dodec-2-enoyl-ACP  (cytosol)

92. 11-methyl-trans-dodec-2-enoyl-ACP:NAD+ oxidoreductase (A-specific) (rxn05442_c), EC 1.3.1.0
   NADH + H+ + 11-methyl-trans-dodec-2-enoyl-ACP -> NAD + 11-methyl-dodecanoyl-ACP  (cytosol)
   Genes: 1193095_._6_._peg_._2258

93. 11-methyl-dodecanoyl-ACP:malonyl-[acyl-carrier-protein] C-acyltransferase (decarboxylating) (rxn05400_c), EC 2.3.1.0
   Malonyl-acyl-carrierprotein- + 11-methyl-dodecanoyl-ACP -> CO2 + ACP + 13-methyl-3-oxo-tetra-decanoyl-ACP  (cytosol)
   Genes: (1193095_._6_._peg_._2248 or 1193095_._6_._peg_._421) and 1193095_._6_._peg_._2252

94. 13-methyl-3-oxo-tetra-decanoyl-ACP:NADP+ oxidoreductase (rxn05401_c), EC 1.1.1.0
   NADPH + H+ + 13-methyl-3-oxo-tetra-decanoyl-ACP -> NADP + 13-methyl-3-hydroxy-tetra-decanoyl-ACP  (cytosol)

95. 13-methyl-3-hydroxy-tetra-decanoyl-ACP hydro-lyase (rxn05402_c), EC 4.2.1.0
   13-methyl-3-hydroxy-tetra-decanoyl-ACP -> H2O + 13-methyl-trans-tetra-dec-2-enoyl-ACP  (cytosol)

96. 13-methyl-trans-tetra-dec-2-enoyl-ACP:NAD+ oxidoreductase (A-specific) (rxn05443_c), EC 1.3.1.0
   NADH + H+ + 13-methyl-trans-tetra-dec-2-enoyl-ACP -> NAD + 13-methyl-tetra-decanoyl-ACP  (cytosol)
   Genes: 1193095_._6_._peg_._2258

97. 13-methyl-tetra-decanoyl-ACP:malonyl-[acyl-carrier-protein] C-acyltransferase (decarboxylating) (rxn05404_c), EC 2.3.1.0
   Malonyl-acyl-carrierprotein- + 13-methyl-tetra-decanoyl-ACP -> CO2 + ACP + 15-methyl-3-oxo-hexa-decanoyl-ACP  (cytosol)
   Genes: (1193095_._6_._peg_._2248 or 1193095_._6_._peg_._421) and 1193095_._6_._peg_._2252

98. 15-methyl-3-oxo-hexa-decanoyl-ACP:NADP+ oxidoreductase (rxn05405_c), EC 1.1.1.0
   NADPH + H+ + 15-methyl-3-oxo-hexa-decanoyl-ACP -> NADP + 15-methyl-3-hydroxy-hexa-decanoyl-ACP  (cytosol)

99. 15-methyl-3-hydroxy-hexa-decanoyl-ACP hydro-lyase (rxn05406_c), EC 4.2.1.0
   15-methyl-3-hydroxy-hexa-decanoyl-ACP -> H2O + 15-methyl-trans-hexa-dec-2-enoyl-ACP  (cytosol)

100. 15-methyl-trans-hexa-dec-2-enoyl-ACP:NAD+ oxidoreductase (A-specific) (rxn05444_c), EC 1.3.1.0
   NADH + H+ + 15-methyl-trans-hexa-dec-2-enoyl-ACP -> NAD + 15-methyl-hexa-decanoyl-ACP  (cytosol)
   Genes: 1193095_._6_._peg_._2258

101. 4-methyl-3-oxo-hexanoyl-ACP:NADP+ oxidoreductase (rxn05360_c), EC 1.1.1.0
   NADPH + H+ + 4-methyl-3-oxo-hexanoyl-ACP -> NADP + 4-methyl-3-hydroxy-hexanoyl-ACP  (cytosol)

102. 4-methyl-3-hydroxy-hexanoyl-ACP hydro-lyase (rxn05361_c), EC 4.2.1.0
   4-methyl-3-hydroxy-hexanoyl-ACP -> H2O + 4-methyl-trans-hex-2-enoyl-ACP  (cytosol)

103. 4-methyl-trans-hex-2-enoyl-ACP:NAD+ oxidoreductase (A-specific) (rxn05433_c), EC 1.3.1.0
   NADH + H+ + 4-methyl-trans-hex-2-enoyl-ACP -> NAD + 4-methyl-hexanoyl-ACP  (cytosol)
   Genes: 1193095_._6_._peg_._2258

104. 4-methyl-hexanoyl-ACP:malonyl-[acyl-carrier-protein] C-acyltransferase (decarboxylating) (rxn05363_c), EC 2.3.1.0
   Malonyl-acyl-carrierprotein- + 4-methyl-hexanoyl-ACP -> CO2 + ACP + 6-methyl-3-oxo-octanoyl-ACP  (cytosol)
   Genes: (1193095_._6_._peg_._2248 or 1193095_._6_._peg_._421) and 1193095_._6_._peg_._2252

105. 6-methyl-3-oxo-octanoyl-ACP:NADP+ oxidoreductase (rxn05364_c), EC 1.1.1.0
   NADPH + H+ + 6-methyl-3-oxo-octanoyl-ACP -> NADP + 6-methyl-3-hydroxy-octanoyl-ACP  (cytosol)

106. 6-methyl-3-hydroxy-octanoyl-ACP hydro-lyase (rxn05365_c), EC 4.2.1.0
   6-methyl-3-hydroxy-octanoyl-ACP -> H2O + 6-methyl-trans-oct-2-enoyl-ACP  (cytosol)

107. 6-methyl-trans-oct-2-enoyl-ACP:NAD+ oxidoreductase (A-specific) (rxn05434_c), EC 1.3.1.0
   NADH + H+ + 6-methyl-trans-oct-2-enoyl-ACP -> NAD + 6-methyl-octanoyl-ACP  (cytosol)
   Genes: 1193095_._6_._peg_._2258

108. 6-methyl-octanoyl-ACP:malonyl-[acyl-carrier-protein] C-acyltransferase (decarboxylating) (rxn05367_c), EC 2.3.1.0
   Malonyl-acyl-carrierprotein- + 6-methyl-octanoyl-ACP -> CO2 + ACP + 8-methyl-3-oxo-decanoyl-ACP  (cytosol)
   Genes: (1193095_._6_._peg_._2248 or 1193095_._6_._peg_._421) and 1193095_._6_._peg_._2252

109. 8-methyl-3-oxo-decanoyl-ACP:NADP+ oxidoreductase (rxn05368_c), EC 1.1.1.0
   NADPH + H+ + 8-methyl-3-oxo-decanoyl-ACP -> NADP + 8-methyl-3-hydroxy-decanoyl-ACP  (cytosol)

110. 8-methyl-3-hydroxy-decanoyl-ACP hydro-lyase (rxn05369_c), EC 4.2.1.0
   8-methyl-3-hydroxy-decanoyl-ACP -> H2O + 8-methyl-trans-dec-2-enoyl-ACP  (cytosol)

111. 8-methyl-trans-dec-2-enoyl-ACP:NAD+ oxidoreductase (A-specific) (rxn05435_c), EC 1.3.1.0
   NADH + H+ + 8-methyl-trans-dec-2-enoyl-ACP -> NAD + 8-methyl-decanoyl-ACP  (cytosol)
   Genes: 1193095_._6_._peg_._2258

112. 8-methyl-decanoyl-ACP:malonyl-[acyl-carrier-protein] C-acyltransferase (decarboxylating) (rxn05371_c), EC 2.3.1.0
   Malonyl-acyl-carrierprotein- + 8-methyl-decanoyl-ACP -> CO2 + ACP + 10-methyl-3-oxo-dodecanoyl-ACP  (cytosol)
   Genes: (1193095_._6_._peg_._2248 or 1193095_._6_._peg_._421) and 1193095_._6_._peg_._2252

113. 10-methyl-3-oxo-dodecanoyl-ACP:NADP+ oxidoreductase (rxn05372_c), EC 1.1.1.0
   NADPH + H+ + 10-methyl-3-oxo-dodecanoyl-ACP -> NADP + 10-methyl-3-hydroxy-dodecanoyl-ACP  (cytosol)

114. 10-methyl-3-hydroxy-dodecanoyl-ACP hydro-lyase (rxn05373_c), EC 4.2.1.0
   10-methyl-3-hydroxy-dodecanoyl-ACP -> H2O + 10-methyl-trans-dodec-2-enoyl-ACP  (cytosol)

115. 10-methyl-trans-dodec-2-enoyl-ACP:NAD+ oxidoreductase (A-specific) (rxn05436_c), EC 1.3.1.0
   NADH + H+ + 10-methyl-trans-dodec-2-enoyl-ACP -> NAD + 10-methyl-dodecanoyl-ACP  (cytosol)
   Genes: 1193095_._6_._peg_._2258

116. 10-methyl-dodecanoyl-ACP:malonyl-[acyl-carrier-protein] C-acyltransferase (decarboxylating) (rxn05375_c), EC 2.3.1.0
   Malonyl-acyl-carrierprotein- + 10-methyl-dodecanoyl-ACP -> CO2 + ACP + 12-methyl-3-oxo-tetra-decanoyl-ACP  (cytosol)
   Genes: (1193095_._6_._peg_._2248 or 1193095_._6_._peg_._421) and 1193095_._6_._peg_._2252

117. 12-methyl-3-oxo-tetra-decanoyl-ACP:NADP+ oxidoreductase (rxn05376_c), EC 1.1.1.0
   NADPH + H+ + 12-methyl-3-oxo-tetra-decanoyl-ACP -> NADP + 12-methyl-3-hydroxy-tetra-decanoyl-ACP  (cytosol)

118. 12-methyl-3-hydroxy-tetra-decanoyl-ACP hydro-lyase (rxn05377_c), EC 4.2.1.0
   12-methyl-3-hydroxy-tetra-decanoyl-ACP -> H2O + 12-methyl-trans-tetra-dec-2-enoyl-ACP  (cytosol)

119. 12-methyl-trans-tetra-dec-2-enoyl-ACP:NAD+ oxidoreductase (A-specific) (rxn05437_c), EC 1.3.1.0
   NADH + H+ + 12-methyl-trans-tetra-dec-2-enoyl-ACP -> NAD + 12-methyl-tetra-decanoyl-ACP  (cytosol)
   Genes: 1193095_._6_._peg_._2258

120. 12-methyl-tetra-decanoyl-ACP:malonyl-[acyl-carrier-protein] C-acyltransferase (decarboxylating) (rxn05379_c), EC 2.3.1.0
   Malonyl-acyl-carrierprotein- + 12-methyl-tetra-decanoyl-ACP -> CO2 + ACP + 14-methyl-3-oxo-hexa-decanoyl-ACP  (cytosol)
   Genes: (1193095_._6_._peg_._2248 or 1193095_._6_._peg_._421) and 1193095_._6_._peg_._2252

121. 14-methyl-3-oxo-hexa-decanoyl-ACP:NADP+ oxidoreductase (rxn05380_c), EC 1.1.1.0
   NADPH + H+ + 14-methyl-3-oxo-hexa-decanoyl-ACP -> NADP + 14-methyl-3-hydroxy-hexa-decanoyl-ACP  (cytosol)

122. 14-methyl-3-hydroxy-hexa-decanoyl-ACP hydro-lyase (rxn05381_c), EC 4.2.1.0
   14-methyl-3-hydroxy-hexa-decanoyl-ACP -> H2O + 14-methyl-trans-hexa-dec-2-enoyl-ACP  (cytosol)

123. 14-methyl-trans-hexa-dec-2-enoyl-ACP:NAD+ oxidoreductase (A-specific) (rxn05438_c), EC 1.3.1.0
   NADH + H+ + 14-methyl-trans-hexa-dec-2-enoyl-ACP -> NAD + 14-methyl-hexa-decanoyl-ACP  (cytosol)
   Genes: 1193095_._6_._peg_._2258

124. DNA replication (rxn13783_c)
   -> DNA replication  (cytosol)
   Genes: (1193095_._6_._peg_._1395 or 1193095_._6_._peg_._9 or 1193095_._6_._peg_._915) and 1193095_._6_._peg_._1 and 1193095_._6_._peg_._1069 and 1193095_._6_._peg_._1070 and 1193095_._6_._peg_._1074 and 1193095_._6_._peg_._1090 and 1193095_._6_._peg_._1099 and 1193095_._6_._peg_._1100 and 1193095_._6_._peg_._1106 and 1193095_._6_._peg_._1279 and 1193095_._6_._peg_._1653 and 1193095_._6_._peg_._1659 and 1193095_._6_._peg_._2 and 1193095_._6_._peg_._5 and 1193095_._6_._peg_._597 and 1193095_._6_._peg_._6 and 1193095_._6_._peg_._853 and 1193095_._6_._peg_._980 and 1193095_._6_._peg_._995

125. ATP:D-ribose-5-phosphate 1-phosphotransferase (rxn00771_c), EC 2.7.1.18
   ATP + H+ + ribose-5-phosphate <-> ADP + Ribose 1,5-bisphosphate  (cytosol)
   Genes: 1193095_._6_._peg_._1537

126. Lysophospholipase L1 (2-acylglycerophosphoethanolamine, n-C16:1) (periplasm) (rxn08807_c), EC 3.1.1.5
   H2O + 1-Acyl-sn-glycero-3-phosphoethanolamine hexadec-9-enoyl <-> H+ + Glycerophosphoethanolamine + hexadecenoate  (cytosol)
   Genes: 1193095_._6_._peg_._1915

127. Lysophospholipase L2 (2-acylglycerophosphoethanolamine, n-C12:0) (rxn08838_c), EC 3.1.1.5
   H2O + 2-Acyl-sn-glycero-3-phosphoethanolamine dodecanoyl <-> H+ + Glycerophosphoethanolamine + ddca  (cytosol)
   Genes: 1193095_._6_._peg_._1915

128. Lysophospholipase L1 (2-acylglycerophosphoethanolamine, n-C18:1) (periplasm) (rxn08809_c), EC 3.1.1.5
   H2O + L-2-Lysophosphatidylethanolamine <-> H+ + Glycerophosphoethanolamine + octadecenoate  (cytosol)
   Genes: 1193095_._6_._peg_._1915

129. Lysophospholipase L2 (2-acylglycerophosphoethanolamine, n-C16:0) (rxn08841_c), EC 3.1.1.5
   H2O + 2-Acyl-sn-glycero-3-phosphoethanolamine (n-C16:0) <-> H+ + Palmitate + Glycerophosphoethanolamine  (cytosol)
   Genes: 1193095_._6_._peg_._1915

130. Lysophospholipase L1 (2-acylglycerophosphotidate, n-C16:0) (periplasm) (rxn08799_c), EC 3.1.1.5
   H2O + 1-hexadecanoyl-sn-glycerol 3-phosphate <-> 2 H+ + Glycerol-3-phosphate + Palmitate  (cytosol)
   Genes: 1193095_._6_._peg_._1915

131. isopentadecanoyl-CDPdiacylglycerol:sn-glycerol-3-phosphate 3-phosphatidyltransferase (rxn10262_c), EC 2.7.8.5
   Glycerol-3-phosphate + CDP-1,2-diisopentadecanoylglycerol <-> CMP + Diisopentadecanoylphosphatidylglycerophosphate  (cytosol)
   Genes: 1193095_._6_._peg_._1468

132. Lysophospholipase L2 (2-acylglycerophosphotidate, n-C12:0) (rxn08817_c), EC 3.1.1.5
   H2O + 2-dodecanoyl-sn-glycerol 3-phosphate <-> 2 H+ + Glycerol-3-phosphate + ddca  (cytosol)
   Genes: 1193095_._6_._peg_._1915

133. Lysophospholipase L1 (2-acylglycerophosphotidate, n-C12:0) (periplasm) (rxn08796_c), EC 3.1.1.5
   H2O + 1-dodecanoyl-sn-glycerol 3-phosphate <-> H+ + Glycerol-3-phosphate + ddca  (cytosol)
   Genes: 1193095_._6_._peg_._1915

134. Lysophospholipase L2 (2-acylglycerophosphotidate, n-C18:1) (rxn08823_c), EC 3.1.1.5
   H2O + 2-octadec-11-enoyl-sn-glycerol 3-phosphate <-> 2 H+ + Glycerol-3-phosphate + octadecenoate  (cytosol)
   Genes: 1193095_._6_._peg_._1915

135. Lysophospholipase L1 (2-acylglycerophosphotidate, n-C18:1) (periplasm) (rxn08802_c), EC 3.1.1.5
   H2O + 1-octadec-11-enoyl-sn-glycerol 3-phosphate <-> 2 H+ + Glycerol-3-phosphate + octadecenoate  (cytosol)
   Genes: 1193095_._6_._peg_._1915

136. anteisopentadecanoyl-CDPdiacylglycerol:sn-glycerol-3-phosphate 3-phosphatidyltransferase (rxn10263_c), EC 2.7.8.5
   Glycerol-3-phosphate + CDP-1,2-dianteisopentadecanoylglycerol <-> CMP + Dianteisopentadecanoylphosphatidylglycerophosphate  (cytosol)
   Genes: 1193095_._6_._peg_._1468

137. Phosphatidylglycerol synthase (n-C16:0) (rxn09111_c), EC 2.7.8.5
   Glycerol-3-phosphate + CDP-1,2-dihexadecanoylglycerol <-> CMP + Phosphatidylglycerophosphate dihexadecanoyl  (cytosol)
   Genes: 1193095_._6_._peg_._1468

138. Phosphatidylglycerol synthase (n-C18:1) (rxn09114_c), EC 2.7.8.5
   Glycerol-3-phosphate + CDP-1,2-dioctadec-11-enoylglycerol <-> CMP + Phosphatidylglycerophosphate dioctadec-11-enoyl  (cytosol)
   Genes: 1193095_._6_._peg_._1468

139. Lysophospholipase L2 (2-acylglycerophosphotidate, n-C18:0) (rxn08822_c), EC 3.1.1.5
   H2O + 2-octadecanoyl-sn-glycerol 3-phosphate <-> 2 H+ + Glycerol-3-phosphate + ocdca  (cytosol)
   Genes: 1193095_._6_._peg_._1915

140. Lysophospholipase L1 (2-acylglycerophosphotidate, n-C18:0) (periplasm) (rxn08801_c), EC 3.1.1.5
   H2O + 1-octadecanoyl-sn-glycerol 3-phosphate <-> H+ + Glycerol-3-phosphate + ocdca  (cytosol)
   Genes: 1193095_._6_._peg_._1915

141. isohexadecanoyl-CDPdiacylglycerol:sn-glycerol-3-phosphate 3-phosphatidyltransferase (rxn10264_c), EC 2.7.8.5
   Glycerol-3-phosphate + CDP-1,2-diisohexadecanoylglycerol <-> CMP + Diisohexadecanoylphosphatidylglycerophosphate  (cytosol)
   Genes: 1193095_._6_._peg_._1468

142. Lysophospholipase L2 (2-acylglycerophosphotidate, n-C16:1) (rxn08821_c), EC 3.1.1.5
   H2O + 2-hexadec-9-enoyl-sn-glycerol 3-phosphate <-> 2 H+ + Glycerol-3-phosphate + hexadecenoate  (cytosol)
   Genes: 1193095_._6_._peg_._1915

143. Phosphatidylglycerol synthase (n-C18:0) (rxn09113_c), EC 2.7.8.5
   Glycerol-3-phosphate + CDP-1,2-dioctadecanoylglycerol <-> CMP + Phosphatidylglycerophosphate dioctadecanoyl  (cytosol)
   Genes: 1193095_._6_._peg_._1468

144. phosphatidylglycerol phosphate phosphatase (n-C18:0) (rxn09106_c), EC 3.1.3.27
   H2O + Phosphatidylglycerophosphate dioctadecanoyl -> Phosphate + H+ + Phosphatidylglycerol dioctadecanoyl  (cytosol)

145. stearoyl-cardiolipin synthase (rxn10336_c)
   2 Phosphatidylglycerol dioctadecanoyl -> Glycerol + Stearoylcardiolipin (B. subtilis)  (cytosol)

146. Lysophospholipase L2 (2-acylglycerophosphotidate, n-C16:0) (rxn08820_c), EC 3.1.1.5
   H2O + 2-hexadecanoyl-sn-glycerol 3-phosphate <-> 2 H+ + Glycerol-3-phosphate + Palmitate  (cytosol)
   Genes: 1193095_._6_._peg_._1915

147. Phosphatidylglycerol synthase (n-C14:1) (rxn09110_c), EC 2.7.8.5
   Glycerol-3-phosphate + CDP-1,2-ditetradec-7-enoylglycerol <-> CMP + Phosphatidylglycerophosphate ditetradec-7-enoyl  (cytosol)
   Genes: 1193095_._6_._peg_._1468

148. Lysophospholipase L2 (2-acylglycerophosphotidate, n-C14:0) (rxn08818_c), EC 3.1.1.5
   H2O + 2-tetradecanoyl-sn-glycerol 3-phosphate <-> 2 H+ + Glycerol-3-phosphate + Myristic acid  (cytosol)
   Genes: 1193095_._6_._peg_._1915

149. Phosphatidylglycerol synthase (n-C14:0) (rxn09109_c), EC 2.7.8.5
   Glycerol-3-phosphate + CDP-1,2-ditetradecanoylglycerol <-> CMP + Phosphatidylglycerophosphate ditetradecanoyl  (cytosol)
   Genes: 1193095_._6_._peg_._1468

150. Lysophospholipase L1 (2-acylglycerophosphotidate, n-C16:1) (periplasm) (rxn08800_c), EC 3.1.1.5
   H2O + 1-hexadec-9-enoyl-sn-glycerol 3-phosphate <-> 2 H+ + Glycerol-3-phosphate + hexadecenoate  (cytosol)
   Genes: 1193095_._6_._peg_._1915

151. isotetradecanoyl-CDPdiacylglycerol:sn-glycerol-3-phosphate 3-phosphatidyltransferase (rxn10261_c), EC 2.7.8.5
   Glycerol-3-phosphate + CDP-1,2-diisotetradecanoylglycerol <-> CMP + Diisotetradecanoylphosphatidylglycerophosphate  (cytosol)
   Genes: 1193095_._6_._peg_._1468

152. Lysophospholipase L1 (2-acylglycerophosphotidate, n-C14:0) (periplasm) (rxn08797_c), EC 3.1.1.5
   H2O + 1-tetradecanoyl-sn-glycerol 3-phosphate <-> H+ + Glycerol-3-phosphate + Myristic acid  (cytosol)
   Genes: 1193095_._6_._peg_._1915